Sporosarcina_sp_MAG_02_testmultiplegenomes (TheMEMOLab/SalmonMicrobialGenomeAtlas_SMGA): One carbon pool by folate
Organism: an organism or community that the file does not name
9 reactions and 7 genes.
The model file names no subsystems; reactions are grouped by the subsystem or pathway that their identifiers have in BiGG, VMH, KEGG or MetaCyc, so a group may be only a fragment of its pathway.

- Nicotinamide adenine dinucleotide phosphate + 5,6,7,8-Tetrahydrofolate <=> H+ + Nicotinamide adenine dinucleotide phosphate - reduced + 7,8-Dihydrofolate in the cytosol. 5 6 7 8 tetrahydrofolate NADP plus oxidoreductase (EC 1.5.1.3), encoded by Sporosarcina_sp._MAG_02__testmultiplegenomes.RAST.CDS.2813.
- Nicotinamide adenine dinucleotide phosphate + 7,8-Dihydrofolate <=> H+ + Nicotinamide adenine dinucleotide phosphate - reduced + Folate in the cytosol. dihydrofolate NADP plus oxidoreductase (EC 1.5.1.3), encoded by Sporosarcina_sp._MAG_02__testmultiplegenomes.RAST.CDS.2813.
- ATP + Formate + 5,6,7,8-Tetrahydrofolate => ADP + Phosphate + 10-Formyltetrahydrofolate in the cytosol. Formate tetrahydrofolate ligase ADP forming (EC 6.3.4.3), encoded by Sporosarcina_sp._MAG_02__testmultiplegenomes.RAST.CDS.2027.
- H2O + 5,10-Methenyltetrahydrofolate <=> H+ + 10-Formyltetrahydrofolate in the cytosol. 5 10 Methenyltetrahydrofolate 5 hydrolase decyclizing (EC 3.5.4.9), encoded by Sporosarcina_sp._MAG_02__testmultiplegenomes.RAST.CDS.2439.
- Nicotinamide adenine dinucleotide phosphate + 5-Methyltetrahydrofolate <=> H+ + Nicotinamide adenine dinucleotide phosphate - reduced + 5,10-Methylenetetrahydrofolate in the cytosol. 5 methyltetrahydrofolate NADP plus oxidoreductase (EC 1.5.1.20), encoded by Sporosarcina_sp._MAG_02__testmultiplegenomes.RAST.CDS.626.
- Nicotinamide adenine dinucleotide phosphate + 5,10-Methylenetetrahydrofolate <=> Nicotinamide adenine dinucleotide phosphate - reduced + 5,10-Methenyltetrahydrofolate in the cytosol. 5 10 methylenetetrahydrofolate NADP plus oxidoreductase (EC 1.5.1.5), encoded by Sporosarcina_sp._MAG_02__testmultiplegenomes.RAST.CDS.2439.
- H2O + 5,10-Methenyltetrahydrofolate <=> H+ + 5-Formyltetrahydrofolate in the cytosol. S Aminomethyldihydrolipoylprotein 6S tetrahydrofolate aminomethyltransferase ammonia forming (EC 2.1.2.10), encoded by Sporosarcina_sp._MAG_02__testmultiplegenomes.RAST.CDS.562.
- ATP + 5-Formyltetrahydrofolate => ADP + Phosphate + 5,10-Methenyltetrahydrofolate in the cytosol. 5 Formyltetrahydrofolate cyclo ligase ADP forming (EC 6.3.3.2), encoded by Sporosarcina_sp._MAG_02__testmultiplegenomes.RAST.CDS.612.
- 2 H+ + 5,6,7,8-Tetrahydrofolate + N2-Formyl-N1-(5-phospho-D-ribosyl)glycinamide <=> H2O + 5,10-Methenyltetrahydrofolate + N1-(5-Phospho-D-ribosyl)glycinamide in the cytosol. R04326 (EC 2.1.2.2), encoded by Sporosarcina_sp._MAG_02__testmultiplegenomes.RAST.CDS.425.